Bacteroides cellulosilyticus DSM 14838 (cgj-tang/MAMBO_MCMC_run): Transport, extracellular
Organism: Bacteroides cellulosilyticus DSM 14838
66 reactions and 34 genes.
The model file names no subsystems; reactions are grouped by the subsystem or pathway that their identifiers have in BiGG, VMH, KEGG or MetaCyc, so a group may be only a fragment of its pathway.

1. 2-Oxobutanoate transport via proton symport, reversible
   2-Oxobutanoate [extracellular] + H+ [extracellular] <=> 2-Oxobutanoate [cytosol] + H+ [cytosol]

2. N-acetylgalactosamine reversible transport via proton symport
   N-acetyl-D-galactosamine [extracellular] + H+ [extracellular] <=> N-acetyl-D-galactosamine [cytosol] + H+ [cytosol]

3. acgam[c] transport via proton symport
   N-acetyl-D-glucosamine [extracellular] + H+ [extracellular] <=> N-acetyl-D-glucosamine [cytosol] + H+ [cytosol]

4. acetate transporter
   acetate [extracellular] <=> acetate [cytosol]

5. adenosine transport CNT3
   Adenosine [extracellular] + H+ [extracellular] <=> Adenosine [cytosol] + H+ [cytosol]
   Genes: 0000000.0.peg.3115 [g61]

6. L-alanine reversible transport via proton symport
   L-alanine [extracellular] + H+ [extracellular] <=> L-alanine [cytosol] + H+ [cytosol]

7. Biotin transport via ABC system
   ATP [cytosol] + Biotin [extracellular] + H2O [cytosol] => ADP [cytosol] + Biotin [cytosol] + H+ [cytosol] + phosphate [cytosol]

8. Cob(1)alamin transport via ABC system, EC 3.6.3.33
   ATP [cytosol] + Cob(I)alamin [extracellular] + H2O [cytosol] => ADP [cytosol] + Cob(I)alamin [cytosol] + H+ [cytosol] + phosphate [cytosol]
   Genes: (0000000.0.peg.4056 [g64] and 0000000.0.peg.4057 [g65] and 0000000.0.peg.856 [g198]) or (0000000.0.peg.853 [g66] and 0000000.0.peg.854 [g67] and 0000000.0.peg.856 [g198])

9. Chitobiose transport via ABC system
   ATP [cytosol] + N,N-diacetylchitobiose [extracellular] + H2O [cytosol] => ADP [cytosol] + N,N-diacetylchitobiose [cytosol] + H+ [cytosol] + phosphate [cytosol]

10. CO2 transporter via diffusion
   CO2 [extracellular] <=> CO2 [cytosol]

11. cytidine transport in via proton symport, reversible
   Cytidine [extracellular] + H+ [extracellular] <=> Cytidine [cytosol] + H+ [cytosol]
   Genes: 0000000.0.peg.3115 [g61]

12. Cobalt transport via ABC system
   ATP [cytosol] + Co2+ [extracellular] + H2O [cytosol] => ADP [cytosol] + Co2+ [cytosol] + H+ [cytosol] + phosphate [cytosol]

13. deoxyadenosine transport in via proton symport reversible
   2-deoxyadenosine [extracellular] + H+ [extracellular] <=> 2-deoxyadenosine [cytosol] + H+ [cytosol]
   Genes: 0000000.0.peg.3115 [g61]

14. deoxycytidine transport in via proton symport reversible
   Deoxycytidine [extracellular] + H+ [extracellular] <=> Deoxycytidine [cytosol] + H+ [cytosol]
   Genes: 0000000.0.peg.3115 [g61]

15. Fatty acid (dodecanoate) transport via facilitated irreversible diffusion
   laurate [extracellular] <=> laurate [cytosol]

16. deoxyguanosine transport in via proton symport
   Deoxyguanosine [extracellular] + H+ [extracellular] => Deoxyguanosine [cytosol] + H+ [cytosol]
   Genes: 0000000.0.peg.3115 [g61]

17. deoxyinosine transport in via proton symport
   Deoxyinosine [extracellular] + H+ [extracellular] => Deoxyinosine [cytosol] + H+ [cytosol]
   Genes: 0000000.0.peg.3115 [g61]

18. deoxyuridine transport in via proton symport
   Deoxyuridine [extracellular] + H+ [extracellular] => Deoxyuridine [cytosol] + H+ [cytosol]
   Genes: 0000000.0.peg.3115 [g61]

19. D-lactate transport via proton symport
   H+ [extracellular] + (R)-lactate [extracellular] <=> H+ [cytosol] + (R)-lactate [cytosol]

20. formate transport via diffusion
   Formate [extracellular] <=> Formate [cytosol]

21. D-fructose transport in via proton symport reversible
   D-Fructose [extracellular] + H+ [extracellular] <=> D-Fructose [cytosol] + H+ [cytosol]

22. L-fucose transport via proton symport (2 per proton)
   2 L-fucose [extracellular] + H+ [extracellular] <=> 2 L-fucose [cytosol] + H+ [cytosol]

23. glucosamine transport (proton symport)
   D-Glucosamine [extracellular] + H+ [extracellular] <=> D-Glucosamine [cytosol] + H+ [cytosol]

24. Glycoaldehydye reversible transport
   glycolaldehyde [extracellular] <=> glycolaldehyde [cytosol]

25. hydrolysis of Glycylleucine in the small intestine for cellular uptake, EC 3.4.11.2
   Glycylleucine + H2O <=> Glycine + L-leucine  (cytosol)
   Genes: 0000000.0.peg.2397 [g91] or 0000000.0.peg.2734 [g92] or 0000000.0.peg.3909 [g93] or 0000000.0.peg.4654 [g94] or 0000000.0.peg.698 [g95]

26. hydrolysis of Prolylglycine in the small intestine for cellular uptake, EC 3.4.13.18
   Glycylproline + H2O <=> Glycine + L-proline  (cytosol)
   Genes: 0000000.0.peg.2397 [g91] or 0000000.0.peg.2734 [g92] or 0000000.0.peg.3909 [g93] or 0000000.0.peg.4654 [g94] or 0000000.0.peg.698 [g95]

27. guanosine transport in via proton symport reversible
   Guanosine [extracellular] + H+ [extracellular] <=> Guanosine [cytosol] + H+ [cytosol]
   Genes: 0000000.0.peg.3115 [g61]

28. H2O transport via diffusion
   H2O [extracellular] <=> H2O [cytosol]

29. fatty acid transport via diffusion
   Hexadecanoate (n-C16:0) [extracellular] <=> Hexadecanoate (n-C16:0) [cytosol]

30. Mercury (Hg+2) ABC transporter
   ATP [cytosol] + H2O [cytosol] + Hg2+ [cytosol] => ADP [cytosol] + H+ [cytosol] + Hg2+ [extracellular] + phosphate [cytosol]
   Genes: 0000000.0.peg.3581 [g202] or 0000000.0.peg.3842 [g203]

31. Indole transport via proton symport, reversible
   H+ [extracellular] + Indole [extracellular] <=> H+ [cytosol] + Indole [cytosol]

32. Inulin import through ABC transport system
   ATP [cytosol] + H2O [cytosol] + Chicory inulin, 30 monosaccharide units (29 fru, 1 glc) on average [extracellular] => ADP [cytosol] + H+ [cytosol] + Chicory inulin, 30 monosaccharide units (29 fru, 1 glc) on average [cytosol] + phosphate [cytosol]

33. Isobutyrate transport via proton symport
   H+ [extracellular] + Isobutyrate, 2-Methylpropanoate [extracellular] <=> H+ [cytosol] + Isobutyrate, 2-Methylpropanoate [cytosol]

34. Isocaproate transport via proton symport
   H+ [extracellular] + Isocaproate [extracellular] <=> H+ [cytosol] + Isocaproate [cytosol]

35. Isovalerate transport via proton symport
   H+ [extracellular] + Isovalerate, 3-Methylbutanoate [extracellular] <=> H+ [cytosol] + Isovalerate, 3-Methylbutanoate [cytosol]

36. levanbiose transport
   ATP [cytosol] + H2O [cytosol] + Levanbiose [extracellular] => ADP [cytosol] + H+ [cytosol] + Levanbiose [cytosol] + phosphate [cytosol]

37. Methanol diffusion, EC 2.3.1.85
   methanol [extracellular] <=> methanol [cytosol]

38. L-methionyl-L-alanine transport via ABC system
   ATP [cytosol] + H2O [cytosol] + L-methionyl-L-alanine [extracellular] => ADP [cytosol] + H+ [cytosol] + L-methionyl-L-alanine [cytosol] + phosphate [cytosol]

39. L-methionine reversible transport via proton symport
   H+ [extracellular] + L-methionine [extracellular] <=> H+ [cytosol] + L-methionine [cytosol]

40. Nicotinic acid transport by proton symport reversible
   H+ [cytosol] + Nicotinate [cytosol] <=> H+ [extracellular] + Nicotinate [extracellular]

41. sodium proton antiporter (H:NA is 1:1)
   H+ [extracellular] + Sodium [cytosol] <=> H+ [cytosol] + Sodium [extracellular]
   Genes: 0000000.0.peg.1057 [g578] or 0000000.0.peg.1057 [g578] or 0000000.0.peg.3903 [g579]

42. NH4tb, EC 3.2.1.18
   Ammonium [extracellular] <=> Ammonium [cytosol]
   Genes: 0000000.0.peg.3645 [g583]

43. o2 transport (diffusion), EC 3.1.3.5
   O2 [extracellular] <=> O2 [cytosol]

44. fatty acid transport via diffusion
   octadecanoate (n-C18:0) [extracellular] <=> octadecanoate (n-C18:0) [cytosol]

45. Lead (Pb+2) ABC transporter
   ATP [cytosol] + H2O [cytosol] + Lead [cytosol] => ADP [cytosol] + H+ [cytosol] + Lead [extracellular] + phosphate [cytosol]
   Genes: 0000000.0.peg.3581 [g202] or 0000000.0.peg.3842 [g203]

46. PIt6b, EC 3.2.1.18
   H+ [extracellular] + phosphate [extracellular] <=> H+ [cytosol] + phosphate [cytosol]
   Genes: 0000000.0.peg.4692 [g655]

47. PIt7ir
   3 Sodium [extracellular] + phosphate [extracellular] => 3 Sodium [cytosol] + phosphate [cytosol]
   Genes: 0000000.0.peg.2233 [g656]

48. Propionate transport via proton symport reversible
   H+ [cytosol] + propionate [cytosol] <=> H+ [extracellular] + propionate [extracellular]

49. Diphosphate export via proton symport
   H+ [cytosol] + Diphosphate [cytosol] => H+ [extracellular] + Diphosphate [extracellular]
   Genes: 0000000.0.peg.4692 [g655]

50. pyridoxamine transport via diffusion, EC 4.2.3.12
   Pyridoxamine [extracellular] <=> Pyridoxamine [cytosol]
   Genes: 537012.5.peg.398 [g303]

51. pyridoxine transport via diffusion, EC 3.4.2.1
   Pyridoxine [extracellular] <=> Pyridoxine [cytosol]
   Genes: 537012.5.peg.398 [g303]

52. Pyridoxal transport, EC 3.4.2.1
   Pyridoxal [extracellular] <=> Pyridoxal [cytosol]
   Genes: 537012.5.peg.398 [g303]

53. L-rhamnose transport via proton symport
   H+ [extracellular] + L-Rhamnose [extracellular] <=> H+ [cytosol] + L-Rhamnose [cytosol]
   Genes: 0000000.0.peg.1521 [g700] or 0000000.0.peg.3603 [g701]

54. stachyose transport via ABC system (import)
   ATP [cytosol] + H2O [cytosol] + Stachyose [extracellular] => ADP [cytosol] + H+ [cytosol] + phosphate [cytosol] + Stachyose [cytosol]

55. succinate transport via proton symport
   H+ [extracellular] + Succinate [extracellular] <=> H+ [cytosol] + Succinate [cytosol]

56. sucrose transport in via proton symport
   H+ [extracellular] + Sucrose [extracellular] => H+ [cytosol] + Sucrose [cytosol]

57. thymidine transport in via proton symport reversible
   H+ [extracellular] + Thymidine [extracellular] <=> H+ [cytosol] + Thymidine [cytosol]
   Genes: 0000000.0.peg.3115 [g61]

58. tetradecanoate (transport)
   tetradecanoate (n-C14:0) [extracellular] <=> tetradecanoate (n-C14:0) [cytosol]

59. Urea transport via facilitate diffusion, EC 2.7.4.14
   Urea [extracellular] <=> Urea [cytosol]
   Genes: 0000000.0.peg.1648 [g797]

60. uridine transport in via proton symport reversible
   H+ [extracellular] + Uridine [extracellular] <=> H+ [cytosol] + Uridine [cytosol]
   Genes: 0000000.0.peg.3115 [g61]

61. D-xylose reversible transport, EC 1.1.1.204
   aldehydo-D-xylose [extracellular] <=> aldehydo-D-xylose [cytosol]
   Genes: 0000000.0.peg.3588 [g803] or 0000000.0.peg.4244 [g804]

62. Major Facilitator(MFS) TCDB:2.A.1.14.6
   Chloride [extracellular] <=> Chloride [cytosol]
   Genes: 0000000.0.peg.719 [g910]

63. cadmium transport out via antiport, reversible
   Cadmium [cytosol] + H+ [extracellular] + potassium [extracellular] <=> Cadmium [extracellular] + H+ [cytosol] + potassium [cytosol]
   Genes: 0000000.0.peg.4958 [g204]

64. potassium transport via uniport reversible (facilitated diffusion)
   potassium [extracellular] <=> potassium [cytosol]
   Genes: 0000000.0.peg.195 [g454]

65. potassium proton antiporter irreversible
   H+ [extracellular] + potassium [cytosol] => H+ [cytosol] + potassium [extracellular]
   Genes: (0000000.0.peg.2780 [g455] and 0000000.0.peg.2781 [g456]) or (0000000.0.peg.3509 [g457] and 0000000.0.peg.3510 [g458])

66. H+/K+ gastric/non-gastric P-ATPase and ABC ATPase, EC 3.6.3.10
   ATP [cytosol] + H2O [cytosol] + potassium [extracellular] => ADP [cytosol] + H+ [extracellular] + potassium [cytosol] + phosphate [cytosol]
   Genes: 0000000.0.peg.1672 [g423] and 0000000.0.peg.1673 [g424] and 0000000.0.peg.1674 [g425]